Central Metabolism in an organism or community that the file does not name
Subsystem of SRR9205781.asm1 (Gibbons-Lab/2021_microbiome_course_data), a genome-scale metabolic model of an organism or community that the file does not name. It holds 7 reactions and 8 genes.
The model file names no subsystems; reactions are grouped by the subsystem or pathway that their identifiers have in BiGG, VMH, KEGG or MetaCyc, so a group may be only a fragment of its pathway.

- 3-Hydroxypropanal + H+ + Nicotinamide adenine dinucleotide - reduced <=> 1,3-Propanediol + Nicotinamide adenine dinucleotide in the cytosol. 1,3-propanediol dehydrogenase (EC 1.1.1.202), encoded by k141_74_68.
- Butanoyl-CoA <=> Isobutyryl-CoA in the cytosol. Isobutyryl-CoA mutase (EC 5.4.99.13), encoded by k141_95_17.
- Myo-Inositol + Nicotinamide adenine dinucleotide => 2-Inosose + H+ + Nicotinamide adenine dinucleotide - reduced in the cytosol. Inositol 2-dehydrogenase (EC 1.1.1.18), encoded by k141_86_120.
- Acetoacetate + Succinyl-CoA <=> Acetoacetyl-CoA + Succinate in the cytosol. 3-oxoacid CoA-transferase (Succinyl-CoA: acetoacetate) (EC 2.8.3.5), encoded by k141_80_79.
- 2 H+ [periplasm] + Menaquinone 8 [cytosol] + Succinate [cytosol] => Fumarate [cytosol] + 2 H+ [cytosol] + Menaquinol 8 [cytosol]. Fumarate reductase / succinate dehydrogenase (irreversible) (periplasmic, membrane potential dissipating), encoded by k141_99_94 and k141_99_95 and k141_99_96.
- ATP + Phosphate + Pyruvate => AMP + H+ + Phosphoenolpyruvate + Diphosphate in the cytosol. Pyruvate,phosphate dikinase. (EC 2.7.9.1), encoded by k141_102_35.
- Vinylacetyl-CoA <=> Crotonoyl-CoA in the cytosol. Vinylacetyl-CoA Delta-isomerase (EC 5.3.3.3), no gene assigned.